Cyanoamino acid metabolism in Neisseria meningitidis serogroup B / serotype 15 (strain H44/76)
Subsystem of Path2Models BMID000000142362, a genome-scale metabolic model of Neisseria meningitidis serogroup B / serotype 15 (strain H44/76). It holds 5 reactions and 4 genes.
The model assigns no subsystems; reactions are grouped by the KEGG pathway of their KEGG reaction, so a group may be only a fragment of its pathway. Arrows are two-way because the pipeline did not curate directions.

1. 5,10-Methylenetetrahydrofolate:glycine hydroxymethyltransferase (MNXR2619_i), EC 2.1.2.1
   (6R)-5,10-methylenetetrahydrofolate + H2O + glycine <-> L-serine + (6S)-5,6,7,8-tetrahydrofolate  (intracellular)
   Genes: NMBH4476_1115 or NMBH4476_1616

2. (5-Glutamyl)-peptide:amino-acid 5-glutamyltransferase (MNXR41383_i), EC 2.3.2.2
   H2O + gamma-Glutamyl-beta-cyanoalanine <-> H(+) + 3-cyano-L-alaninate + L-glutamate  (intracellular)
   Genes: NMBH4476_1114

3. gamma-Glutamyl-beta-aminopropiononitrile amidohydrolase (MNXR59575_i), EC 2.3.2.2
   H2O + gamma-glutamyl-beta-aminopropiononitrile <-> β-aminopropionitrile + L-glutamate  (intracellular)
   Genes: NMBH4476_1114

4. L-Asparagine amidohydrolase (MNXR842_i), EC 3.5.1.1, 3.5.1.38, 3.5.5.4
   NH4(+) + L-aspartate(1-) <-> L-asparagine zwitterion + H2O  (intracellular)
   Genes: NMBH4476_0533

5. L-aspartate:ammonia ligase (AMP-forming) (MNXR844_i), EC 6.3.1.1, 6.3.5.4
   H(+) + diphosphate(3-) + AMP + L-asparagine zwitterion <-> NH4(+) + ATP + L-aspartate(1-)  (intracellular)
   Genes: NMBH4476_0533

Genes: NMBH4476_0533, NMBH4476_1115, NMBH4476_1616, NMBH4476_1114